De Novo Triacylglycerol Biosynthesis TG(8:0/i-18:0/a-15:0) (SMP0037704, PW038607)

Organism: Homo sapiens
Category: Metabolic

Steps:
1. NADH + Dihydroxyacetone phosphate + Hydrogen Ion => NAD + Glycerol 3-phosphate; catalysed by Glycerol-3-phosphate dehydrogenase [NAD(+)], cytoplasmic (GPD1)
2. Octanoyl-CoA + Glycerol 3-phosphate => Coenzyme A + LPA(8:0/0:0); catalysed by Glycerol-3-phosphate acyltransferase 1, mitochondrial (GPAM)
3. LPA(8:0/0:0) + Isooctadecanoyl-CoA => Coenzyme A + PA(8:0/i-18:0); catalysed by 1-acyl-sn-glycerol-3-phosphate acyltransferase alpha (AGPAT1)
4. Water + PA(8:0/i-18:0) => DG(8:0/i-18:0/0:0) + Phosphate; catalysed by Phosphatidate phosphatase LPIN1 (LPIN1)
5. Anteisopentadecanoyl-CoA + DG(8:0/i-18:0/0:0) => Coenzyme A + TG(8:0/i-18:0/a-15:0); catalysed by Diacylglycerol O-acyltransferase 1 (DGAT1)

Linked pathways:
Glycolysis via Dihydroxyacetone phosphate

Proteins:
Glycerol-3-phosphate acyltransferase 1, mitochondrial (GPAM, Q9HCL2); Glycerol-3-phosphate dehydrogenase [NAD(+)], cytoplasmic (GPD1, P21695); 1-acyl-sn-glycerol-3-phosphate acyltransferase alpha (AGPAT1, Q99943); Diacylglycerol O-acyltransferase 1 (DGAT1, O75907); Phosphatidate phosphatase LPIN1 (LPIN1, Q14693)

Metabolites:
Anteisopentadecanoyl-CoA; Coenzyme A; DG(8:0/i-18:0/0:0); Dihydroxyacetone phosphate; Glycerol 3-phosphate; Hydrogen Ion; Isooctadecanoyl-CoA; LPA(8:0/0:0); NAD; NADH; Octanoyl-CoA; PA(8:0/i-18:0); Phosphate; TG(8:0/i-18:0/a-15:0); Water

Summary:
A triglyceride (TG, triacylglycerol, TAG, or triacylglyceride) is an ester derived from glycerol and three fatty acids. Triglycerides are the main constituents of body fat in humans and other animals, as well as vegetable fat. They are also present in the blood to enable the bidirectional transference of adipose fat and blood glucose from the liver, and are a major component of human skin oils. (Wikipedia) De novo biosynthesis of triglycerides is also known as the phosphatidic acid pathway, and it is mainly associated with the liver and adipose tissue. All membrane-localized enzymes are coloured dark green in the image. First, dihydroxyacetone phosphate (or glycerone phosphate) from glycolysis is used by the cytosolic enzyme glycerol-3-phosphate dehydrogenase [NAD(+)] to synthesize sn-glycerol 3-phosphate. Second, the mitochondrial outer membrane enzyme glycerol-3-phosphate acyltransferase esterifies an acyl-group to the sn-1 position of sn-glycerol 3-phosphate to form 1-acyl-sn-glycerol 3-phosphate (lysophosphatidic acid or LPA). The next three steps are localized to the endoplasmic reticulum membrane. The enzyme 1-acyl-sn-glycerol-3-phosphate acyltransferase converts LPA into phosphatidic acid (1,2-diacyl-sn-glycerol 3-phosphate) by esterifying an acyl-group to the sn-2 position of the glycerol backbone. Next, magnesium-dependent phosphatidate phosphatase catalyzes the conversion of phosphatidic acid into diacylglycerol. Last, the enzyme diacylglycerol O-acyltransferase synthesizes triacylglycerol from diacylglycerol and a fatty acyl-CoA.

References:
PMID 18238778, PMID 21873652, PMID 16214399, PMID 8944226, PMID 24549054, PMID 7772607, PMID 14702039, PMID 17974005